Lipopolysaccharide biosynthesis in an organism or community that the file does not name
Subsystem of Methylocystis_spSB2 (SergioBordel/ModelsMethanotrophs), a genome-scale metabolic model of an organism or community that the file does not name. It holds 18 reactions and 8 genes.
The model file names no subsystems; reactions are grouped by the subsystem or pathway that their identifiers have in BiGG, VMH, KEGG or MetaCyc, so a group may be only a fragment of its pathway.

1. phosphoenolpyruvate D arabinose 5 phosphate C 1 carboxyvinyltransferase phosphate hydrolysing 2 carboxy 2 oxoethyl forming, EC 2.5.1.55, 4.1.2.16
   H2O + Phosphoenolpyruvate + D-Arabinose5-phosphate => Phosphate + 3-Deoxy-D-manno-octulosonate8-phosphate  (cytosol_0)
   Genes: 6666666.375241.peg.2272

2. 3-Deoxy-D-manno-octulosonate-8-phosphate 8-phosphohydrolase, EC 3.1.3.45
   H2O + 3-Deoxy-D-manno-octulosonate8-phosphate => Phosphate + KDO  (cytosol_0)

3. CTP:3-deoxy-D-manno-octulosonate cytidylyltransferase, EC 2.7.7.38
   CTP + KDO => PPi + H+ + CMP-KDO  (cytosol_0)
   Genes: 6666666.375241.peg.1339 or 6666666.375241.peg.1579

4. CMP 3 deoxy D manno oct 2 ulosonate KDO lipid IVA 3 deoxy D manno oct 2 ulosonate transferase, EC 2.4.99.13
   CMP-KDO + KDO-lipid IV(A) <=> CMP + H+ + kdo2-lipid iva  (cytosol_0)

5. Endotoxin Synthesis (lauroyl transferase), EC 2.3.1.-, 2.3.1.241
   kdo2-lipid iva + Dodecanoyl-ACP => Lauroyl-KDO2-lipid IV(A) + ACP  (cytosol_0)

6. Endotoxin Synthesis (myristoyl transferase), EC 2.3.1.-
   Lauroyl-KDO2-lipid IV(A) + Myristoyl-ACP => kdo2-lipid a + ACP  (cytosol_0)

7. CMP 3 deoxy D manno oct 2 ulosonate lipid IVA 3 deoxy D manno oct 2 ulosonate transferase, EC 2.4.99.12
   CMP-KDO + Lipid IV(A) <=> CMP + H+ + KDO-lipid IV(A)  (cytosol_0)

8. 3 Hydroxytetradecanoly acyl carrier protein UDP N acetyl glucosamine 3 O 3 hydroxytetradecanoyltransferase, EC 2.3.1.129
   UDP-N-acetylglucosamine + H+ + HMA => UDP-3-O-(beta-hydroxymyristoyl)-N-acetylglucosamine + ACP  (cytosol_0)

9. UDP 3 O 3R 3 hydroxymyristoyl N acetylglucosamine amidohydrolase, EC 3.5.1.108
   H2O + UDP-3-O-(beta-hydroxymyristoyl)-N-acetylglucosamine <=> Acetate + UDP-3-O-(beta-hydroxymyristoyl)-D-glucosamine  (cytosol_0)
   Genes: 6666666.375241.peg.2057

10. 3R 3 hydroxymyristoyl acyl carrier protein UDP 3 O 3R 3 hydroxymyristoyl alpha D glucosamine N acetyltransferase, EC 2.3.1.191
   UDP-3-O-(beta-hydroxymyristoyl)-D-glucosamine + HMA => UDP-2,3-bis(3-hydroxytetradecanoyl)glucosamine + ACP  (cytosol_0)
   Genes: 6666666.375241.peg.1585

11. UDP 2 3 bis3 hydroxytetradecanoylglucosamine 2 3 bis 3 hydroxytetradecanoyl alpha D glucosaminyl 1 phosphate 2 3 bis3 hydroxytetradecanoyl glucosaminyltransferase, EC 2.4.1.182
   UDP-2,3-bis(3-hydroxytetradecanoyl)glucosamine + Lipid X <=> UDP + Lipid A disaccharide  (cytosol_0)
   Genes: 6666666.375241.peg.1352

12. ATP 2 3 2 3 tetrakis3 hydroxytetradecanoyl D glucosaminyl beta D 1 6 glucosaminyl alpha phosphate 4 O phosphotransferase, EC 2.7.1.130
   ATP + Lipid A disaccharide <=> ADP + H+ + Lipid IV(A)  (cytosol_0)
   Genes: 6666666.375241.peg.3897 or 6666666.375241.peg.431

13. UDP 2 3 bis3R 3 hydroxymyristoyl alpha D glucosamine 2 3 bis3R 3 hydroxymyristoyl beta D glucosaminyl 1 phosphate phosphohydrolase, EC 3.6.1.54
   H2O + UDP-2,3-bis(3-hydroxytetradecanoyl)glucosamine => 2 H+ + UMP + Lipid X  (cytosol_0)

14. D glycero beta D manno heptose 7 phosphate aldose ketose isomerase, EC 5.3.1.28
   Sedoheptulose7-phosphate => D-Glycero-D-manno-heptose7-phosphate  (cytosol_0)

15. ATP D glycero beta D manno heptose 7 phosphate 1 phosphotransferase, EC 2.7.1.167
   ATP + D-Glycero-D-manno-heptose7-phosphate => ADP + H+ + D-Glycero-D-manno-heptose1-7-bisphosphate  (cytosol_0)

16. D glycero beta D manno heptose 1 7 bisphosphate 7 phosphohydrolase, EC 3.1.3.82
   H2O + D-Glycero-D-manno-heptose1-7-bisphosphate => Phosphate + D-Glycero-D-manno-heptose1-phosphate  (cytosol_0)

17. ATP D glycero beta D manno heptose 1 phosphate adenylyltransferase, EC 2.7.7.70
   ATP + D-Glycero-D-manno-heptose1-phosphate => PPi + ADP-D-glycero-D-manno-heptose  (cytosol_0)

18. ADP-D-glycero-D-manno-heptose 6-epimerase, EC 5.1.3.20
   ADP-D-glycero-D-manno-heptose => ADP-L-glycero-D-manno-heptose  (cytosol_0)

Genes: 6666666.375241.peg.3897, 6666666.375241.peg.431, 6666666.375241.peg.2272, 6666666.375241.peg.1352, 6666666.375241.peg.1585, 6666666.375241.peg.2057, 6666666.375241.peg.1339, 6666666.375241.peg.1579